One subsystem of Generated from BioCyc Pathway/Genome Database (bernardnguyen/RetSynth), a genome-scale metabolic model of an organism or community that the file does not name: 3 reactions and 4 genes.

- L-tyrosine + S-adenosyl-L-methionine + NADPH -> 2-iminoacetate + 4-methylphenol + 5'-deoxyadenosine + L-methionine + NADP+ + H+ in the CCO-CYTOSOL. 2-iminoacetate synthase (EC 4.1.99.19), encoded by b3990.
- an [L-cysteine desulfurase] L-cysteine persulfide + a ThiI sulfur-carrier protein -> an [L-cysteine desulfurase]-L-cysteine + an S-sulfanyl-[ThiI sulfur-carrier protein] in the CCO-CYTOSOL. RXN-14382, encoded by b2530.
- an S-sulfanyl-[ThiI sulfur-carrier protein] + a carboxy-adenylated-[ThiS sulfur-carrier protein] + 2 a reduced ferredoxin [iron-sulfur] cluster -> a thiocarboxy-[ThiS-Protein] + a ThiI sulfur-carrier protein + AMP + 2 an oxidized ferredoxin [iron-sulfur] cluster in the CCO-CYTOSOL. RXN-9788 (EC 2.8.1.-), encoded by (b3992) or (b0423).

Subsystem: PWY-6892, THISYN-PWY